Lysine biosynthesis - Agathobacter rectalis M104/1
KEGG pathway era00300
Organism: Agathobacter rectalis M104/1 (Prokaryotes > Bacteria > Clostridia > Agathobacter)
Genes are placed on KEGG's reference pathway by orthology. The organism may not use every step.
Class: Metabolism > Amino acid metabolism

## Lysine biosynthesis, DAP aminotransferase pathway, aspartate => lysine (module M00527, complete in this genome)
1) L-Aspartate => 4-Phospho-L-aspartate. ATP + L-Aspartate <=> ADP + 4-Phospho-L-aspartate (R00480, EC 2.7.2.4). Catalysed by aspartate kinase: ERE_09300.
2) 4-Phospho-L-aspartate => L-Aspartate 4-semialdehyde. L-Aspartate 4-semialdehyde + Orthophosphate + NADP+ <=> 4-Phospho-L-aspartate + NADPH + H+ (R02291, EC 1.2.1.11). Catalysed by aspartate-semialdehyde dehydrogenase: ERE_31570.
3) L-Aspartate 4-semialdehyde => (2S,4S)-4-Hydroxy-2,3,4,5-tetrahydrodipicolinate. L-Aspartate 4-semialdehyde + Pyruvate <=> (2S,4S)-4-Hydroxy-2,3,4,5-tetrahydrodipicolinate + H2O (R10147, EC 4.3.3.7). Catalysed by 4-hydroxy-tetrahydrodipicolinate synthase: ERE_18870, ERE_16060, ERE_08060.
4) (2S,4S)-4-Hydroxy-2,3,4,5-tetrahydrodipicolinate => 2,3,4,5-Tetrahydrodipicolinate. 2,3,4,5-Tetrahydrodipicolinate + NAD+ + H2O <=> (2S,4S)-4-Hydroxy-2,3,4,5-tetrahydrodipicolinate + NADH + H+ (R04198, EC 1.17.1.8). Catalysed by 4-hydroxy-tetrahydrodipicolinate reductase: ERE_08050. Alternatively: 2,3,4,5-Tetrahydrodipicolinate + NADP+ + H2O <=> (2S,4S)-4-Hydroxy-2,3,4,5-tetrahydrodipicolinate + NADPH + H+ (R04199, EC 1.17.1.8). Catalysed by 4-hydroxy-tetrahydrodipicolinate reductase: ERE_08050.
5) 2,3,4,5-Tetrahydrodipicolinate <=> LL-2,6-Diaminoheptanedioate. LL-2,6-Diaminoheptanedioate + 2-Oxoglutarate <=> 2,3,4,5-Tetrahydrodipicolinate + L-Glutamate + H2O (R07613, EC 2.6.1.83). Catalysed by LL-diaminopimelate aminotransferase: ERE_08100.
6) LL-2,6-Diaminoheptanedioate <=> meso-2,6-Diaminoheptanedioate (R02735, EC 5.1.1.7). Catalysed by diaminopimelate epimerase: ERE_16080.
7) meso-2,6-Diaminoheptanedioate => L-Lysine. meso-2,6-Diaminoheptanedioate <=> L-Lysine + CO2 (R00451, EC 4.1.1.20). Catalysed by diaminopimelate decarboxylase: ERE_16290.

## Further reactions
N-Succinyl-2-L-amino-6-oxoheptanedioate <=> N-Succinyl-LL-2,6-diaminoheptanedioate. N-Succinyl-LL-2,6-diaminoheptanedioate + 2-Oxoglutarate <=> N-Succinyl-2-L-amino-6-oxoheptanedioate + L-Glutamate (R04475, EC 2.6.1.17). Catalysed by acetylornithine/N-succinyldiaminopimelate aminotransferase: ERE_02770, ERE_27130.
meso-2,6-Diaminoheptanedioate => UDP-N-acetylmuramoyl-L-alanyl-gamma-D-glutamyl-meso-2,6-diaminopimelate. ATP + UDP-N-acetylmuramoyl-L-alanyl-D-glutamate + meso-2,6-Diaminoheptanedioate <=> ADP + Orthophosphate + UDP-N-acetylmuramoyl-L-alanyl-gamma-D-glutamyl-meso-2,6-diaminopimelate (R02788, EC 6.3.2.13). Catalysed by UDP-N-acetylmuramoyl-L-alanyl-D-glutamate--2,6-diaminopimelate ligase: ERE_16070.
UDP-N-acetylmuramoyl-L-alanyl-gamma-D-glutamyl-meso-2,6-diaminopimelate => UDP-N-acetylmuramoyl-L-alanyl-D-glutamyl-6-carboxy-L-lysyl-D-alanyl-D-alanine. ATP + UDP-N-acetylmuramoyl-L-alanyl-gamma-D-glutamyl-meso-2,6-diaminopimelate + D-Alanyl-D-alanine <=> ADP + Orthophosphate + UDP-N-acetylmuramoyl-L-alanyl-D-glutamyl-6-carboxy-L-lysyl-D-alanyl-D-alanine (R04617, EC 6.3.2.10). Catalysed by UDP-N-acetylmuramoyl-tripeptide--D-alanyl-D-alanine ligase: ERE_11320.
L-Homoserine <=> L-Aspartate 4-semialdehyde. L-Homoserine + NAD+ <=> L-Aspartate 4-semialdehyde + NADH + H+ (R01773, EC 1.1.1.3). Catalysed by homoserine dehydrogenase: ERE_22670.
L-Homoserine <=> L-Aspartate 4-semialdehyde. L-Homoserine + NADP+ <=> L-Aspartate 4-semialdehyde + NADPH + H+ (R01775, EC 1.1.1.3). Catalysed by homoserine dehydrogenase: ERE_22670.

## Modules complete in this genome
Lysine biosynthesis, DAP aminotransferase pathway, aspartate => lysine (M00527)
